# Metabolic pathways - Mycolicibacter virginiensis (part 4 of 8)
KEGG pathway mvm01100
Organism: Mycolicibacter virginiensis (Prokaryotes > Bacteria > Actinomycetota > Mycolicibacter)
Projected from a reference pathway through KEGG orthologs, so not all of it need apply to this organism.

## Propanoyl-CoA metabolism, propanoyl-CoA => succinyl-CoA (module M00741, complete in this genome)
1) Propanoyl-CoA <=> (S)-Methylmalonyl-CoA. ATP + Propanoyl-CoA + HCO3- <=> ADP + Orthophosphate + (S)-Methylmalonyl-CoA (R01859, EC 6.4.1.3). Catalysed by acetyl-CoA/propionyl-CoA/long-chain acyl-CoA carboxylase, biotin carboxylase, biotin carboxyl carrier protein: MJO54_17230; acetyl-CoA/propionyl-CoA carboxylase carboxyl transferase subunit: MJO54_09160; propionyl-CoA/long-chain acyl-CoA carboxylase carboxyl transferase subunit: MJO54_17205; acyl-CoA carboxylase epsilon subunit: MJO54_17210.
2) (S)-Methylmalonyl-CoA <=> (R)-Methylmalonyl-CoA. (R)-Methylmalonyl-CoA <=> (S)-Methylmalonyl-CoA (R02765, EC 5.1.99.1). Catalysed by methylmalonyl-CoA/ethylmalonyl-CoA epimerase: mce (MJO54_07335).
3) (R)-Methylmalonyl-CoA <=> Succinyl-CoA (R00833, EC 5.4.99.2). Catalysed by methylmalonyl-CoA mutase: scpA (MJO54_12430), mutA (MJO54_12435); methylmalonyl-CoA mutase, N-terminal domain: MJO54_03955; methylmalonyl-CoA mutase, C-terminal domain: MJO54_03960.

## Dissimilatory nitrate reduction, nitrate => ammonia (module M00530, complete in this genome)
1) Nitrate <=> Nitrite. Nitrite + Acceptor + H2O <=> Nitrate + Reduced acceptor (R00798, EC 1.7.99.-). Catalysed by nitrate reductase / nitrite oxidoreductase, alpha subunit: MJO54_06525; nitrate reductase / nitrite oxidoreductase, beta subunit: narH (MJO54_06530); nitrate reductase gamma subunit: narI (MJO54_06540). Alternatively: Nitrate + Hydroquinone <=> Nitrite + Quinone + H2O (R09497, EC 1.7.5.1). Catalysed by nitrate reductase / nitrite oxidoreductase, alpha subunit: MJO54_06525; nitrate reductase / nitrite oxidoreductase, beta subunit: narH; nitrate reductase gamma subunit: narI.
2) Nitrite <=> Ammonia. Ammonia + 3 NAD+ + 2 H2O <=> Nitrite + 3 NADH + 3 H+ (R00787, EC 1.7.1.15). Catalysed by nitrite reductase (NADH) large subunit: nirB (MJO54_01205); nitrite reductase (NADH) small subunit: nirD (MJO54_01210).

## Pyruvate oxidation, pyruvate => acetyl-CoA (module M00307, complete in this genome)
1) Pyruvate + Thiamin diphosphate => 2-(alpha-Hydroxyethyl)thiamine diphosphate. Pyruvate + Thiamin diphosphate <=> 2-(alpha-Hydroxyethyl)thiamine diphosphate + CO2 (R00014, EC 1.2.4.1, 2.2.1.6). Catalysed by pyruvate dehydrogenase E1 component: aceE (MJO54_09190); acetolactate synthase I/II/III large subunit: MJO54_03450, MJO54_04055, MJO54_09055, MJO54_15530; acetolactate synthase I/III small subunit: ilvN.
2) 2-(alpha-Hydroxyethyl)thiamine diphosphate + Enzyme N6-(lipoyl)lysine <=> [Dihydrolipoyllysine-residue acetyltransferase] S-acetyldihydrolipoyllysine + Thiamin diphosphate (R03270, EC 1.2.4.1). Catalysed by pyruvate dehydrogenase E1 component: aceE.
3) [Dihydrolipoyllysine-residue acetyltransferase] S-acetyldihydrolipoyllysine => Acetyl-CoA + Enzyme N6-(dihydrolipoyl)lysine. Acetyl-CoA + Enzyme N6-(dihydrolipoyl)lysine <=> CoA + [Dihydrolipoyllysine-residue acetyltransferase] S-acetyldihydrolipoyllysine (R02569, EC 2.3.1.12). Catalysed by pyruvate dehydrogenase E2 component (dihydrolipoyllysine-residue acetyltransferase): sucB (MJO54_09485).
* Alternative to steps 1-3: Pyruvate <=> Acetyl-CoA. Pyruvate + CoA + NAD+ <=> Acetyl-CoA + CO2 + NADH + H+ (R00209, EC 1.2.1.104). Catalysed by pyruvate dehydrogenase E1 component: aceE; dihydrolipoyl dehydrogenase: lpdA; pyruvate dehydrogenase E2 component (dihydrolipoyllysine-residue acetyltransferase): sucB. Alternatively: 2 Reduced ferredoxin + Acetyl-CoA + CO2 + 2 H+ <=> 2 Oxidized ferredoxin + Pyruvate + CoA (R01196, EC 1.2.7.11). Catalysed by 2-oxoglutarate/2-oxoacid ferredoxin oxidoreductase subunit alpha: MJO54_07990; 2-oxoglutarate/2-oxoacid ferredoxin oxidoreductase subunit beta: MJO54_07995.
4) Enzyme N6-(dihydrolipoyl)lysine <=> Enzyme N6-(lipoyl)lysine. Reaction R07618 (lpdA), as in step 6 of module M00009.

## Phosphatidylethanolamine (PE) biosynthesis, PA => PS => PE (module M00093, complete in this genome)
1) Phosphatidate <=> CDP-diacylglycerol. CTP + Phosphatidate <=> Diphosphate + CDP-diacylglycerol (R01799, EC 2.7.7.41). Catalysed by phosphatidate cytidylyltransferase: MJO54_14830.
2) CDP-diacylglycerol <=> Phosphatidylserine. CDP-diacylglycerol + L-Serine <=> CMP + Phosphatidylserine (R01800, EC 2.7.8.8). Catalysed by CDP-diacylglycerol---serine O-phosphatidyltransferase: pssA (MJO54_02195).
3) Phosphatidylserine <=> Phosphatidylethanolamine. Phosphatidylserine <=> Phosphatidylethanolamine + CO2 (R02055, EC 4.1.1.65). Catalysed by phosphatidylserine decarboxylase: MJO54_02200.

## Arginine biosynthesis, ornithine => arginine (module M00844, complete in this genome)
1) Carbamoyl phosphate + L-Ornithine <=> L-Citrulline. Carbamoyl phosphate + L-Ornithine <=> Orthophosphate + L-Citrulline (R01398, EC 2.1.3.3). Catalysed by ornithine carbamoyltransferase: argF (MJO54_10510).
2) L-Citrulline + L-Aspartate <=> N-(L-Arginino)succinate. ATP + L-Citrulline + L-Aspartate <=> AMP + Diphosphate + N-(L-Arginino)succinate (R01954, EC 6.3.4.5). Catalysed by argininosuccinate synthase: MJO54_10520.
3) N-(L-Arginino)succinate <=> L-Arginine + Fumarate. N-(L-Arginino)succinate <=> Fumarate + L-Arginine (R01086, EC 4.3.2.1). Catalysed by argininosuccinate lyase: argH (MJO54_10525).

## GDP-Man biosynthesis, Fru-6P => GDP-Man (module M01000, complete in this genome)
1) D-Fructose 6-phosphate <=> D-Mannose 6-phosphate. D-Mannose 6-phosphate <=> D-Fructose 6-phosphate (R00772, EC 5.3.1.8). Catalysed by mannose-6-phosphate isomerase: manA (MJO54_17025).
2) D-Mannose 6-phosphate <=> D-Mannose 1-phosphate (R01818, EC 5.4.2.8). Catalysed by phosphomannomutase: MJO54_17035, MJO54_17745.
3) D-Mannose 1-phosphate <=> GDP-mannose. GTP + D-Mannose 1-phosphate <=> Diphosphate + GDP-mannose (R00885, EC 2.7.7.13). Catalysed by mannose-1-phosphate guanylyltransferase: MJO54_17075.

## Cysteine biosynthesis, serine => cysteine (module M00021, complete in this genome)
1) L-Serine <=> O-Acetyl-L-serine. L-Serine + Acetyl-CoA <=> O-Acetyl-L-serine + CoA (R00586, EC 2.3.1.30). Catalysed by serine O-acetyltransferase: cysE (MJO54_21370).
2) O-Acetyl-L-serine + Hydrogen sulfide <=> L-Cysteine. O-Acetyl-L-serine + Hydrogen sulfide <=> L-Cysteine + Acetate (R00897, EC 2.5.1.47). Catalysed by cysteine synthase: cysK (MJO54_21365), MJO54_21555.

## Phosphate acetyltransferase-acetate kinase pathway, acetyl-CoA => acetate (module M00579, complete in this genome)
1) Acetyl-CoA <=> Acetyl phosphate. Acetyl-CoA + Orthophosphate <=> CoA + Acetyl phosphate (R00230, EC 2.3.1.8). Catalysed by phosphate acetyltransferase: pta (MJO54_17150).
2) Acetyl phosphate <=> Acetate. ATP + Acetate <=> ADP + Acetyl phosphate (R00315, EC 2.7.2.1). Catalysed by acetate kinase: MJO54_17145.

## Tetrahydrofolate biosynthesis, GTP => THF (module M00126, partly present)
1) GTP <=> Formamidopyrimidine nucleoside triphosphate. GTP + H2O <=> Formamidopyrimidine nucleoside triphosphate (R00428, EC 3.5.4.16). Catalysed by GTP cyclohydrolase IA: folE (MJO54_21150).
2) Formamidopyrimidine nucleoside triphosphate <=> 2,5-Diaminopyrimidine nucleoside triphosphate. Formamidopyrimidine nucleoside triphosphate + H2O <=> 2,5-Diaminopyrimidine nucleoside triphosphate + Formate (R05046, EC 3.5.4.16). Catalysed by GTP cyclohydrolase IA: folE.
3) 2,5-Diaminopyrimidine nucleoside triphosphate <=> 2,5-Diamino-6-(5'-triphosphoryl-3',4'-trihydroxy-2'-oxopentyl)-amino-4-oxopyrimidine (R05048, EC 3.5.4.16). Catalysed by GTP cyclohydrolase IA: folE.
4) 2,5-Diamino-6-(5'-triphosphoryl-3',4'-trihydroxy-2'-oxopentyl)-amino-4-oxopyrimidine <=> 7,8-Dihydroneopterin 3'-triphosphate. 7,8-Dihydroneopterin 3'-triphosphate + H2O <=> 2,5-Diamino-6-(5'-triphosphoryl-3',4'-trihydroxy-2'-oxopentyl)-amino-4-oxopyrimidine (R04639, EC 3.5.4.16). Catalysed by GTP cyclohydrolase IA: folE.
5) 7,8-Dihydroneopterin 3'-triphosphate <=> Dihydroneopterin phosphate. Reaction R04638. No gene is listed for this step.
6) Dihydroneopterin phosphate <=> 7,8-Dihydroneopterin. Reaction R04621. No gene is listed for this step.
7) 7,8-Dihydroneopterin <=> 6-(Hydroxymethyl)-7,8-dihydropterin. 7,8-Dihydroneopterin <=> Glycolaldehyde + 6-(Hydroxymethyl)-7,8-dihydropterin (R03504, EC 4.1.2.25). Catalysed by 7,8-dihydroneopterin aldolase/epimerase/oxygenase: folB (MJO54_21140).
8) 6-(Hydroxymethyl)-7,8-dihydropterin <=> 6-Hydroxymethyl-7,8-dihydropterin diphosphate. ATP + 6-(Hydroxymethyl)-7,8-dihydropterin <=> AMP + 6-Hydroxymethyl-7,8-dihydropterin diphosphate (R03503, EC 2.7.6.3). Catalysed by 2-amino-4-hydroxy-6-hydroxymethyldihydropteridine diphosphokinase: folK (MJO54_21135).
9) From the product of step 7: 6-(Hydroxymethyl)-7,8-dihydropterin <=> Dihydropteroate. 6-(Hydroxymethyl)-7,8-dihydropterin + 4-Aminobenzoate <=> Dihydropteroate + H2O (R03066, EC 2.5.1.15). Catalysed by dihydropteroate synthase: folP (MJO54_06690), folP (MJO54_21145).
10) From the product of step 8: 6-Hydroxymethyl-7,8-dihydropterin diphosphate <=> Dihydropteroate. 6-Hydroxymethyl-7,8-dihydropterin diphosphate + 4-Aminobenzoate <=> Diphosphate + Dihydropteroate (R03067, EC 2.5.1.15). Catalysed by dihydropteroate synthase: folP.
11) Dihydropteroate <=> Dihydrofolate. ATP + Dihydropteroate + L-Glutamate <=> ADP + Orthophosphate + Dihydrofolate (R02237, EC 6.3.2.12, 6.3.2.17). Catalysed by dihydrofolate synthase / folylpolyglutamate synthase: MJO54_08030.
12) Dihydrofolate <=> Tetrahydrofolate. Tetrahydrofolate + NAD+ <=> Dihydrofolate + NADH + H+ (R00936, EC 1.5.1.3). Catalysed by dihydrofolate reductase: MJO54_14355. Alternatively: Tetrahydrofolate + NADP+ <=> Dihydrofolate + NADPH + H+ (R00939, EC 1.5.1.3). Catalysed by dihydrofolate reductase: MJO54_14355.

## Cobalamin biosynthesis, aerobic, uroporphyrinogen III => precorrin 2 => cobyrinate a,c-diamide (module M00925, partly present)
1) Uroporphyrinogen III <=> Precorrin 2. Reaction R03194 (cobA, MJO54_02920), as in step 6 of module M00846.
2) Precorrin 2 <=> Precorrin 3A. S-Adenosyl-L-methionine + Precorrin 2 <=> S-Adenosyl-L-homocysteine + Precorrin 3A + H+ (R03948, EC 2.1.1.130). Catalysed by precorrin-2 C20-methyltransferase / precorrin-3B C17-methyltransferase: MJO54_17940.
3) Precorrin 3A <=> Precorrin 3B. Precorrin 3A + Oxygen + NADH + H+ <=> Precorrin 3B + NAD+ + H2O (R05217, EC 1.14.13.83). Catalysed by precorrin-3B synthase: MJO54_17930.
4) Precorrin 3B <=> Precorrin 4. S-Adenosyl-L-methionine + Precorrin 3B <=> S-Adenosyl-L-homocysteine + Precorrin 4 (R05180, EC 2.1.1.131). Catalysed by precorrin-2 C20-methyltransferase / precorrin-3B C17-methyltransferase: MJO54_17940.
5) Precorrin 4 <=> Precorrin 5. S-Adenosyl-L-methionine + Precorrin 4 <=> S-Adenosyl-L-homocysteine + Precorrin 5 (R05181, EC 2.1.1.133). Catalysed by precorrin-4/cobalt-precorrin-4 C11-methyltransferase: cobM (MJO54_17945).
6) Precorrin 5 <=> Precorrin 6X. Precorrin 6X + Acetate + S-Adenosyl-L-homocysteine <=> Precorrin 5 + S-Adenosyl-L-methionine + H2O (R05219, EC 2.1.1.152). Catalysed by precorrin-6A synthase: cobF (MJO54_18030).
7) Precorrin 6X <=> Precorrin 6Y. Precorrin 6Y + NADP+ <=> Precorrin 6X + NADPH + H+ (R05150, EC 1.3.1.54). Catalysed by precorrin-6A/cobalt-precorrin-6A reductase: MJO54_18020.
8) Precorrin 6Y <=> Precorrin 8X. 2 S-Adenosyl-L-methionine + Precorrin 6Y <=> 2 S-Adenosyl-L-homocysteine + Precorrin 8X + CO2 (R05149, EC 2.1.1.132). Catalysed by precorrin-6B C5,15-methyltransferase / cobalt-precorrin-6B C5,C15-methyltransferase: cbiE (MJO54_17950).
9) Precorrin 8X <=> Hydrogenobyrinate (R05177, EC 5.4.99.61). Catalysed by precorrin-8X/cobalt-precorrin-8 methylmutase: MJO54_17935.
10) Hydrogenobyrinate <=> Hydrogenobyrinate a,c diamide. Hydrogenobyrinate + 2 L-Glutamine + 2 ATP + 2 H2O <=> Hydrogenobyrinate a,c diamide + 2 Orthophosphate + 2 L-Glutamate + 2 ADP (R05224, EC 6.3.5.9). Catalysed by cobyrinic acid a,c-diamide synthase: MJO54_17970.
11) Hydrogenobyrinate a,c diamide <=> Cob(II)yrinate a,c diamide. Hydrogenobyrinate a,c diamide + Cobalt ion + ATP + H2O <=> Cob(II)yrinate a,c diamide + Orthophosphate + ADP + H+ (R05227, EC 6.6.1.2). Catalysed by cobaltochelatase CobN: cobN (MJO54_18035).

## Heme biosynthesis, plants and bacteria, glutamate => heme (module M00121, partly present)
1) L-Glutamate <=> L-Glutamyl-tRNA(Glu). tRNA(Glu) + L-Glutamate + ATP <=> L-Glutamyl-tRNA(Glu) + Diphosphate + AMP (R05578, EC 6.1.1.17). Catalysed by glutamyl-tRNA synthetase: gltX (MJO54_15370).
2) L-Glutamyl-tRNA(Glu) <=> (S)-4-Amino-5-oxopentanoate. Reaction R04109 (MJO54_02910), as in step 1 of module M00926.
3) (S)-4-Amino-5-oxopentanoate <=> 5-Aminolevulinate. Reaction R02272 (hemL), as in step 2 of module M00926.
4) 5-Aminolevulinate <=> Porphobilinogen. Reaction R00036 (hemB), as in step 3 of module M00926.
5) Porphobilinogen <=> Hydroxymethylbilane. Reaction R00084 (hemC), as in step 4 of module M00926.
6) Hydroxymethylbilane <=> Uroporphyrinogen III. Reaction R03165 (MJO54_01215, MJO54_02920), as in step 5 of module M00926.
7) Uroporphyrinogen III <=> Coproporphyrinogen III. Reaction R03197 (hemE), as in step 6 of module M00926.
8) Coproporphyrinogen III <=> Protoporphyrinogen IX. Reaction R03220 or R06895. No gene is listed for this step.
9) Protoporphyrinogen IX <=> Protoporphyrin. Protoporphyrinogen IX + 3 Oxygen <=> Protoporphyrin + 3 Hydrogen peroxide (R03222, EC 1.3.3.4). Catalysed by protoporphyrinogen/coproporphyrinogen III oxidase: MJO54_13885.
10) Protoporphyrin <=> Heme. Protoporphyrin + Fe2+ <=> Heme + 2 H+ (R00310, EC 4.98.1.1). Catalysed by protoporphyrin/coproporphyrin ferrochelatase: MJO54_12490.

## Riboflavin biosynthesis, plants and bacteria, GTP => riboflavin/FMN/FAD (module M00125, partly present)
1) GTP <=> 2,5-Diamino-6-(5-phospho-D-ribosylamino)pyrimidin-4(3H)-one. GTP + 4 H2O <=> Formate + 2,5-Diamino-6-(5-phospho-D-ribosylamino)pyrimidin-4(3H)-one + 2 Orthophosphate (R00425, EC 3.5.4.25). Catalysed by 3,4-dihydroxy 2-butanone 4-phosphate synthase / GTP cyclohydrolase II: MJO54_12760.
2) 2,5-Diamino-6-(5-phospho-D-ribosylamino)pyrimidin-4(3H)-one <=> 5-Amino-6-(5'-phosphoribosylamino)uracil. 2,5-Diamino-6-(5-phospho-D-ribosylamino)pyrimidin-4(3H)-one + H2O <=> 5-Amino-6-(5'-phosphoribosylamino)uracil + Ammonia (R03459, EC 3.5.4.26). Catalysed by diaminohydroxyphosphoribosylaminopyrimidine deaminase / 5-amino-6-(5-phosphoribosylamino)uracil reductase: ribD (MJO54_12780).
3) 5-Amino-6-(5'-phosphoribosylamino)uracil <=> 5-Amino-6-(5'-phospho-D-ribitylamino)uracil. 5-Amino-6-(5'-phospho-D-ribitylamino)uracil + NADP+ <=> 5-Amino-6-(5'-phosphoribosylamino)uracil + NADPH + H+ (R03458, EC 1.1.1.193). Catalysed by diaminohydroxyphosphoribosylaminopyrimidine deaminase / 5-amino-6-(5-phosphoribosylamino)uracil reductase: ribD.
4) 5-Amino-6-(5'-phospho-D-ribitylamino)uracil <=> 5-Amino-6-(1-D-ribitylamino)uracil. Reaction R07280. No gene is listed for this step.
5) New starting compound: D-Ribulose 5-phosphate <=> L-3,4-Dihydroxybutan-2-one 4-phosphate. D-Ribulose 5-phosphate <=> L-3,4-Dihydroxybutan-2-one 4-phosphate + Formate (R07281, EC 4.1.99.12). Catalysed by 3,4-dihydroxy 2-butanone 4-phosphate synthase / GTP cyclohydrolase II: MJO54_12760.
6) 5-Amino-6-(1-D-ribitylamino)uracil + L-3,4-Dihydroxybutan-2-one 4-phosphate <=> 6,7-Dimethyl-8-(D-ribityl)lumazine. 5-Amino-6-(1-D-ribitylamino)uracil + L-3,4-Dihydroxybutan-2-one 4-phosphate <=> 6,7-Dimethyl-8-(D-ribityl)lumazine + 2 H2O + Orthophosphate (R04457, EC 2.5.1.78). Catalysed by 6,7-dimethyl-8-ribityllumazine synthase: ribH (MJO54_12755).
7) 6,7-Dimethyl-8-(D-ribityl)lumazine <=> Riboflavin. 2 6,7-Dimethyl-8-(D-ribityl)lumazine <=> Riboflavin + 5-Amino-6-(1-D-ribitylamino)uracil (R00066, EC 2.5.1.9). Catalysed by riboflavin synthase: MJO54_12765.
8) Riboflavin <=> FMN. ATP + Riboflavin <=> ADP + FMN (R00549, EC 2.7.1.26). Catalysed by riboflavin kinase / FMN adenylyltransferase: MJO54_14500.
9) FMN <=> FAD. ATP + FMN <=> Diphosphate + FAD (R00161, EC 2.7.7.2). Catalysed by riboflavin kinase / FMN adenylyltransferase: MJO54_14500.

## Leucine degradation, leucine => acetoacetate + acetyl-CoA (module M00036, partly present)
1) L-Leucine <=> 4-Methyl-2-oxopentanoate. L-Leucine + 2-Oxoglutarate <=> 4-Methyl-2-oxopentanoate + L-Glutamate (R01090, EC 2.6.1.42). Catalysed by branched-chain amino acid aminotransferase: MJO54_09515.
2) 4-Methyl-2-oxopentanoate + Enzyme N6-(lipoyl)lysine => [Dihydrolipoyllysine-residue (2-methylpropanoyl)transferase] S-(3-methylbutanoyl)dihydrolipoyllysine. 4-Methyl-2-oxopentanoate + Thiamin diphosphate <=> 3-Methyl-1-hydroxybutyl-ThPP + CO2 (R07601, EC 1.2.4.4). Catalysed by 2-oxoisovalerate dehydrogenase E1 component subunit alpha: pdhA (MJO54_07760); 2-oxoisovalerate dehydrogenase E1 component subunit beta: MJO54_07765. Then: 3-Methyl-1-hydroxybutyl-ThPP + Enzyme N6-(lipoyl)lysine <=> [Dihydrolipoyllysine-residue (2-methylpropanoyl)transferase] S-(3-methylbutanoyl)dihydrolipoyllysine + Thiamin diphosphate (R07602, EC 1.2.4.4). Catalysed by 2-oxoisovalerate dehydrogenase E1 component subunit alpha: pdhA; 2-oxoisovalerate dehydrogenase E1 component subunit beta: MJO54_07765.
3) [Dihydrolipoyllysine-residue (2-methylpropanoyl)transferase] S-(3-methylbutanoyl)dihydrolipoyllysine <=> 3-Methylbutanoyl-CoA + Enzyme N6-(dihydrolipoyl)lysine. 3-Methylbutanoyl-CoA + Enzyme N6-(dihydrolipoyl)lysine <=> CoA + [Dihydrolipoyllysine-residue (2-methylpropanoyl)transferase] S-(3-methylbutanoyl)dihydrolipoyllysine (R04097, EC 2.3.1.168). Catalysed by 2-oxoisovalerate dehydrogenase E2 component (dihydrolipoyl transacylase): MJO54_07770.
4) Enzyme N6-(dihydrolipoyl)lysine <=> Enzyme N6-(lipoyl)lysine. Reaction R07618 (lpdA), as in step 6 of module M00009.
5) From the product of step 3: 3-Methylbutanoyl-CoA <=> 3-Methylcrotonyl-CoA. 3-Methylbutanoyl-CoA + FAD <=> 3-Methylcrotonyl-CoA + FADH2 (R04095, EC 1.3.8.7). Catalysed by acyl-CoA dehydrogenase: MJO54_01275, MJO54_03910, MJO54_04060, MJO54_04085, MJO54_04855, MJO54_05250, MJO54_06300, MJO54_14385, MJO54_16290, MJO54_16330, MJO54_23180.
6) 3-Methylcrotonyl-CoA <=> 3-Methylglutaconyl-CoA. ATP + 3-Methylcrotonyl-CoA + HCO3- <=> ADP + Orthophosphate + 3-Methylglutaconyl-CoA (R04138, EC 6.4.1.4). Catalysed by 3-methylcrotonyl-CoA carboxylase alpha subunit: MJO54_07700; 3-methylcrotonyl-CoA carboxylase beta subunit: MJO54_07695.
7) 3-Methylglutaconyl-CoA <=> (S)-3-Hydroxy-3-methylglutaryl-CoA. Reaction R02085. No gene is listed for this step.
8) (S)-3-Hydroxy-3-methylglutaryl-CoA <=> Acetoacetate. (S)-3-Hydroxy-3-methylglutaryl-CoA <=> Acetyl-CoA + Acetoacetate (R01360, EC 4.1.3.4). Catalysed by hydroxymethylglutaryl-CoA lyase: MJO54_16320.

## Menaquinone biosynthesis, chorismate (+ polyprenyl-PP) => menaquinol (module M00116, partly present)
1) Chorismate <=> Isochorismate (R01717, EC 5.4.4.2). Catalysed by isochorismate synthase: MJO54_16700.
2) Isochorismate <=> 2-Succinyl-5-enolpyruvyl-6-hydroxy-3-cyclohexene-1-carboxylate. Isochorismate + 2-Oxoglutarate <=> 2-Succinyl-5-enolpyruvyl-6-hydroxy-3-cyclohexene-1-carboxylate + CO2 (R08165, EC 2.2.1.9). Catalysed by 2-succinyl-5-enolpyruvyl-6-hydroxy-3-cyclohexene-1-carboxylate synthase: menD (MJO54_03220).
3) 2-Succinyl-5-enolpyruvyl-6-hydroxy-3-cyclohexene-1-carboxylate <=> (1R,6R)-6-Hydroxy-2-succinylcyclohexa-2,4-diene-1-carboxylate. Reaction R08166. No gene is listed for this step.
4) (1R,6R)-6-Hydroxy-2-succinylcyclohexa-2,4-diene-1-carboxylate <=> 2-Succinylbenzoate. 2-Succinylbenzoate + H2O <=> (1R,6R)-6-Hydroxy-2-succinylcyclohexa-2,4-diene-1-carboxylate (R04031, EC 4.2.1.113). Catalysed by o-succinylbenzoate synthase: MJO54_03205.
5) 2-Succinylbenzoate <=> 2-Succinylbenzoyl-CoA. ATP + 2-Succinylbenzoate + CoA <=> AMP + Diphosphate + 2-Succinylbenzoyl-CoA (R04030, EC 6.2.1.26). Catalysed by o-succinylbenzoate---CoA ligase: menE (MJO54_03115).
6) 2-Succinylbenzoyl-CoA <=> 1,4-Dihydroxy-2-naphthoyl-CoA. 2-Succinylbenzoyl-CoA <=> 1,4-Dihydroxy-2-naphthoyl-CoA + H2O (R07263, EC 4.1.3.36). Catalysed by naphthoate synthase: MJO54_03155.
7) 1,4-Dihydroxy-2-naphthoyl-CoA <=> 1,4-Dihydroxy-2-naphthoate. 1,4-Dihydroxy-2-naphthoyl-CoA + H2O <=> 1,4-Dihydroxy-2-naphthoate + CoA (R07262, EC 3.1.2.28). Catalysed by 1,4-dihydroxy-2-naphthoyl-CoA hydrolase: MJO54_11130.
8) 1,4-Dihydroxy-2-naphthoate + all-trans-Polyprenyl diphosphate <=> Demethylmenaquinol. all-trans-Polyprenyl diphosphate + 1,4-Dihydroxy-2-naphthoate <=> Demethylmenaquinol + Diphosphate + CO2 (R10757, EC 2.5.1.74). Catalysed by 1,4-dihydroxy-2-naphthoate polyprenyltransferase: MJO54_03080.
9) Demethylmenaquinol <=> Menaquinol. Demethylmenaquinol + S-Adenosyl-L-methionine <=> Menaquinol + S-Adenosyl-L-homocysteine (R09736, EC 2.1.1.163). Catalysed by demethylmenaquinone methyltransferase / 2-methoxy-6-polyprenyl-1,4-benzoquinol methylase: MJO54_03240.

## C5 isoprenoid biosynthesis, non-mevalonate pathway (module M00096, partly present)
1) D-Glyceraldehyde 3-phosphate + Pyruvate <=> 1-Deoxy-D-xylulose 5-phosphate. Pyruvate + D-Glyceraldehyde 3-phosphate <=> 1-Deoxy-D-xylulose 5-phosphate + CO2 (R05636, EC 2.2.1.7). Catalysed by 1-deoxy-D-xylulose-5-phosphate synthase: dxs (MJO54_13910).
2) 1-Deoxy-D-xylulose 5-phosphate <=> 2-C-Methyl-D-erythritol 4-phosphate. 2-C-Methyl-D-erythritol 4-phosphate + NADP+ <=> 1-Deoxy-D-xylulose 5-phosphate + NADPH + H+ (R05688, EC 1.1.1.267). Catalysed by 1-deoxy-D-xylulose-5-phosphate reductoisomerase: dxr (MJO54_14790).
3) 2-C-Methyl-D-erythritol 4-phosphate <=> 4-(Cytidine 5'-diphospho)-2-C-methyl-D-erythritol. 2-C-Methyl-D-erythritol 4-phosphate + CTP <=> 4-(Cytidine 5'-diphospho)-2-C-methyl-D-erythritol + Diphosphate (R05633, EC 2.7.7.60). Catalysed by 2-C-methyl-D-erythritol 4-phosphate cytidylyltransferase: ispD (MJO54_21035).
4) 4-(Cytidine 5'-diphospho)-2-C-methyl-D-erythritol <=> 2-Phospho-4-(cytidine 5'-diphospho)-2-C-methyl-D-erythritol. 4-(Cytidine 5'-diphospho)-2-C-methyl-D-erythritol + ATP <=> 2-Phospho-4-(cytidine 5'-diphospho)-2-C-methyl-D-erythritol + ADP (R05634, EC 2.7.1.148). Catalysed by 4-diphosphocytidyl-2-C-methyl-D-erythritol kinase: MJO54_05465.
5) 2-Phospho-4-(cytidine 5'-diphospho)-2-C-methyl-D-erythritol <=> 2-C-Methyl-D-erythritol 2,4-cyclodiphosphate. 2-Phospho-4-(cytidine 5'-diphospho)-2-C-methyl-D-erythritol <=> 2-C-Methyl-D-erythritol 2,4-cyclodiphosphate + CMP (R05637, EC 4.6.1.12). Catalysed by 2-C-methyl-D-erythritol 2,4-cyclodiphosphate synthase: ispF (MJO54_21030).
6) 2-C-Methyl-D-erythritol 2,4-cyclodiphosphate <=> 1-Hydroxy-2-methyl-2-butenyl 4-diphosphate. 2-C-Methyl-D-erythritol 2,4-cyclodiphosphate + 2 Reduced ferredoxin <=> 1-Hydroxy-2-methyl-2-butenyl 4-diphosphate + H2O + 2 Oxidized ferredoxin (R08689, EC 1.17.7.1). Catalysed by (E)-4-hydroxy-3-methylbut-2-enyl-diphosphate synthase: ispG (MJO54_14780). Alternatively: 1-Hydroxy-2-methyl-2-butenyl 4-diphosphate + H2O + Oxidized flavodoxin <=> 2-C-Methyl-D-erythritol 2,4-cyclodiphosphate + Reduced flavodoxin (R10859, EC 1.17.7.3). Catalysed by (E)-4-hydroxy-3-methylbut-2-enyl-diphosphate synthase: ispG.
7) 1-Hydroxy-2-methyl-2-butenyl 4-diphosphate <=> Isopentenyl diphosphate. 1-Hydroxy-2-methyl-2-butenyl 4-diphosphate + 2 Reduced ferredoxin + 2 H+ <=> Isopentenyl diphosphate + 2 Oxidized ferredoxin + H2O (R05884, EC 1.17.7.4). Catalysed by 4-hydroxy-3-methylbut-2-en-1-yl diphosphate reductase: MJO54_06080.
8) Isopentenyl diphosphate <=> Dimethylallyl diphosphate. Reaction R01123. No gene is listed for this step.

## Tryptophan biosynthesis, chorismate => tryptophan (module M00023, partly present)
1) Chorismate <=> Anthranilate. Chorismate + Ammonia <=> Anthranilate + Pyruvate + H2O (R00985, EC 4.1.3.27). Catalysed by anthranilate synthase component I: MJO54_12015. Alternatively: Chorismate + L-Glutamine <=> Anthranilate + Pyruvate + L-Glutamate (R00986, EC 4.1.3.27). Catalysed by anthranilate synthase component I: MJO54_12015.
2) Anthranilate <=> N-(5-Phospho-D-ribosyl)anthranilate. N-(5-Phospho-D-ribosyl)anthranilate + Diphosphate <=> Anthranilate + 5-Phospho-alpha-D-ribose 1-diphosphate (R01073, EC 2.4.2.18). Catalysed by anthranilate phosphoribosyltransferase: trpD (MJO54_09605).
3) N-(5-Phospho-D-ribosyl)anthranilate <=> 1-(2-Carboxyphenylamino)-1-deoxy-D-ribulose 5-phosphate (R03509, EC 5.3.1.24). Catalysed by phosphoribosyl isomerase A: priA.
4) 1-(2-Carboxyphenylamino)-1-deoxy-D-ribulose 5-phosphate <=> Indoleglycerol phosphate. 1-(2-Carboxyphenylamino)-1-deoxy-D-ribulose 5-phosphate <=> Indoleglycerol phosphate + CO2 + H2O (R03508, EC 4.1.1.48). Catalysed by indole-3-glycerol phosphate synthase: trpC (MJO54_12005).
5) Indoleglycerol phosphate <=> L-Tryptophan. L-Serine + Indoleglycerol phosphate <=> L-Tryptophan + D-Glyceraldehyde 3-phosphate + H2O (R02722, EC 4.2.1.20). Catalysed by tryptophan synthase alpha chain: trpA (MJO54_11995); tryptophan synthase beta chain: trpB (MJO54_12000).

## De novo pyrimidine biosynthesis, glutamine (+ PRPP) => UMP (module M00051, partly present)
1) L-Glutamine <=> Carbamoyl phosphate. 2 ATP + L-Glutamine + HCO3- + H2O <=> 2 ADP + Orthophosphate + L-Glutamate + Carbamoyl phosphate (R00575, EC 6.3.5.5). Catalysed by carbamoyl-phosphate synthase large subunit: carB (MJO54_12890); carbamoyl-phosphate synthase small subunit: carA (MJO54_12895).
2) Carbamoyl phosphate <=> N-Carbamoyl-L-aspartate. Carbamoyl phosphate + L-Aspartate <=> Orthophosphate + N-Carbamoyl-L-aspartate (R01397, EC 2.1.3.2). Catalysed by aspartate carbamoyltransferase catalytic subunit: MJO54_12910.
3) N-Carbamoyl-L-aspartate <=> (S)-Dihydroorotate. (S)-Dihydroorotate + H2O <=> N-Carbamoyl-L-aspartate (R01993, EC 3.5.2.3). Catalysed by dihydroorotase: MJO54_12905.
4) (S)-Dihydroorotate <=> Orotate. (S)-Dihydroorotate + Quinone <=> Orotate + Hydroquinone (R01868, EC 1.3.5.2). Catalysed by dihydroorotate dehydrogenase: MJO54_10070.
5) Orotate + 5-Phospho-alpha-D-ribose 1-diphosphate <=> Orotidine 5'-phosphate. Orotidine 5'-phosphate + Diphosphate <=> Orotate + 5-Phospho-alpha-D-ribose 1-diphosphate (R01870, EC 2.4.2.10). Catalysed by orotate phosphoribosyltransferase: pyrE (MJO54_01820), pyrE (MJO54_02230).
6) Orotidine 5'-phosphate <=> UMP. Orotidine 5'-phosphate <=> UMP + CO2 (R00965, EC 4.1.1.23). Catalysed by orotidine-5'-phosphate decarboxylase: pyrF (MJO54_12885).

## F420 biosynthesis, archaea (module M00378, partly present)
1) 5-Amino-6-(1-D-ribitylamino)uracil <=> 5-Amino-5-(4-hydroxybenzyl)-6-(D-ribitylimino)-5,6-dihydrouracil. 5-Amino-6-(1-D-ribitylamino)uracil + L-Tyrosine + S-Adenosyl-L-methionine <=> 5-Amino-5-(4-hydroxybenzyl)-6-(D-ribitylimino)-5,6-dihydrouracil + Iminoglycine + L-Methionine + 5'-Deoxyadenosine (R12161, EC 2.5.1.147). Catalysed by FO synthase: MJO54_06595.
2) 5-Amino-5-(4-hydroxybenzyl)-6-(D-ribitylimino)-5,6-dihydrouracil <=> 7,8-Didemethyl-8-hydroxy-5-deazariboflavin. 5-Amino-5-(4-hydroxybenzyl)-6-(D-ribitylimino)-5,6-dihydrouracil + S-Adenosyl-L-methionine <=> 7,8-Didemethyl-8-hydroxy-5-deazariboflavin + Ammonia + L-Methionine + 5'-Deoxyadenosine (R12162, EC 4.3.1.32). Catalysed by FO synthase: MJO54_06595.
3) New starting compound: (2S)-2-Phospholactate <=> (2S)-Lactyl-2-diphospho-5'-guanosine. (2S)-2-Phospholactate + GTP <=> (2S)-Lactyl-2-diphospho-5'-guanosine + Diphosphate (R09397, EC 2.7.7.68). Catalysed by 2-phospho-L-lactate/phosphoenolpyruvate guanylyltransferase: cofC (MJO54_15315).
4) (2S)-Lactyl-2-diphospho-5'-guanosine + 7,8-Didemethyl-8-hydroxy-5-deazariboflavin <=> Coenzyme F420-0. 7,8-Didemethyl-8-hydroxy-5-deazariboflavin + (2S)-Lactyl-2-diphospho-5'-guanosine <=> Coenzyme F420-0 + GMP (R09398, EC 2.7.8.28). Catalysed by LPPG:FO 2-phospho-L-lactate transferase: cofD (MJO54_17055).
5) Coenzyme F420-0 <=> Coenzyme F420-1. Coenzyme F420-0 + GTP + L-Glutamate <=> Coenzyme F420-1 + GDP + Orthophosphate (R09399, EC 6.3.2.31). Catalysed by dehydro coenzyme F420 reductase / coenzyme F420-0:L-glutamate ligase / coenzyme F420-1:gamma-L-glutamate ligase: MJO54_17060.
6) Coenzyme F420-1 <=> Coenzyme F420. Coenzyme F420-1 + GTP + L-Glutamate <=> Coenzyme F420 + GDP + Orthophosphate (R09400, EC 6.3.2.34). Catalysed by dehydro coenzyme F420 reductase / coenzyme F420-0:L-glutamate ligase / coenzyme F420-1:gamma-L-glutamate ligase: MJO54_17060.

## Thiamine biosynthesis, prokaryotes, AIR (+ DXP/glycine) => TMP/TPP (module M00895, partly present)
1) Sulfur-carrier protein <=> Adenylyl-[sulfur-carrier protein]. Reaction R07459. No gene is listed for this step.
2) Adenylyl-[sulfur-carrier protein] <=> Thiocarboxy-[sulfur-carrier protein]. Reaction R07461. No gene is listed for this step.
3) New starting compound: Glycine <=> Iminoglycine. Glycine + Oxygen <=> Iminoglycine + Hydrogen peroxide (R07463, EC 1.4.3.19). Catalysed by glycine oxidase: thiO (MJO54_02005).
4) 1-Deoxy-D-xylulose 5-phosphate + Iminoglycine + Thiocarboxy-[sulfur-carrier protein] <=> 2-[(2R,5Z)-2-Carboxy-4-methylthiazol-5(2H)-ylidene]ethyl phosphate. 1-Deoxy-D-xylulose 5-phosphate + Iminoglycine + Thiocarboxy-[sulfur-carrier protein] <=> 2-[(2R,5Z)-2-Carboxy-4-methylthiazol-5(2H)-ylidene]ethyl phosphate + Sulfur-carrier protein + 2 H2O (R10247, EC 2.8.1.10). Catalysed by thiazole synthase: MJO54_02015.
5) 2-[(2R,5Z)-2-Carboxy-4-methylthiazol-5(2H)-ylidene]ethyl phosphate <=> 2-(2-Carboxy-4-methylthiazol-5-yl)ethyl phosphate. Reaction R09977. No gene is listed for this step.
6) New starting compound: Aminoimidazole ribotide <=> 4-Amino-2-methyl-5-(phosphooxymethyl)pyrimidine. Aminoimidazole ribotide + S-Adenosyl-L-methionine <=> 4-Amino-2-methyl-5-(phosphooxymethyl)pyrimidine + 5'-Deoxyadenosine + L-Methionine + Formate + CO (R03472, EC 4.1.99.17). Catalysed by phosphomethylpyrimidine synthase: thiC (MJO54_02065).
7) 4-Amino-2-methyl-5-(phosphooxymethyl)pyrimidine <=> 4-Amino-5-hydroxymethyl-2-methylpyrimidine diphosphate. ATP + 4-Amino-2-methyl-5-(phosphooxymethyl)pyrimidine <=> ADP + 4-Amino-5-hydroxymethyl-2-methylpyrimidine diphosphate (R04509, EC 2.7.4.7). Catalysed by hydroxymethylpyrimidine/phosphomethylpyrimidine kinase: thiD (MJO54_02060).
8) 4-Amino-5-hydroxymethyl-2-methylpyrimidine diphosphate + 2-(2-Carboxy-4-methylthiazol-5-yl)ethyl phosphate <=> Thiamin monophosphate. 4-Amino-5-hydroxymethyl-2-methylpyrimidine diphosphate + 2-(2-Carboxy-4-methylthiazol-5-yl)ethyl phosphate <=> Thiamin monophosphate + Diphosphate + CO2 (R10712, EC 2.5.1.3). Catalysed by thiamine-phosphate pyrophosphorylase: thiE (MJO54_02000).
9) Thiamin monophosphate <=> Thiamin diphosphate. ATP + Thiamin monophosphate <=> ADP + Thiamin diphosphate (R00617, EC 2.7.4.16). Catalysed by thiamine-monophosphate kinase: MJO54_15290.

## Shikimate pathway, phosphoenolpyruvate + erythrose-4P => chorismate (module M00022, partly present)
1) Phosphoenolpyruvate + D-Erythrose 4-phosphate <=> 2-Dehydro-3-deoxy-D-arabino-heptonate 7-phosphate. Phosphoenolpyruvate + D-Erythrose 4-phosphate + H2O <=> 2-Dehydro-3-deoxy-D-arabino-heptonate 7-phosphate + Orthophosphate (R01826, EC 2.5.1.54). Catalysed by 3-deoxy-7-phosphoheptulonate synthase: MJO54_09685.
2) 2-Dehydro-3-deoxy-D-arabino-heptonate 7-phosphate <=> 3-Dehydroquinate. 2-Dehydro-3-deoxy-D-arabino-heptonate 7-phosphate <=> 3-Dehydroquinate + Orthophosphate (R03083, EC 4.2.3.4). Catalysed by 3-dehydroquinate synthase: aroB (MJO54_13000).
